One subsystem of Model Exported from COBRA Toolbox (emilpaulitz/PCM), a genome-scale metabolic model of an organism or community that the file does not name: 4 reactions.

1. L-asparagine hydro-lyase (3-cyanoalanine-forming), EC 3.5.5.4, 4.2.1.65
   H2O, water + 3-Cyano-L-alanine + 0.447296 prot_standard → L-Asparagine  (chloroplast)
   Note: Evidence and GPR from Uniprot or BRENDA

2. L-cysteine hydrogen-sulfide-lyase (adding HCN), EC 4.4.1.9
   Cysteine + Hydrogen cyanide + 0.447296 prot_standard → H+, proton + 3-Cyano-L-alanine + Hydrosulfide  (chloroplast)
   Note: Evidence and GPR from Uniprot or BRENDA

3. L-cysteine hydrogen-sulfide-lyase (adding HCN) (reversible), EC 4.4.1.9
   H+, proton + 3-Cyano-L-alanine + Hydrosulfide + 0.447296 prot_standard → Cysteine + Hydrogen cyanide  (chloroplast)
   Note: Evidence and GPR from Uniprot or BRENDA

Boundary reactions, chloroplast, leaves the system: Hydrogen cyanide.

Subsystem: HCN detoxification